One subsystem of AGORA2 Salmonella enterica subsp enterica serovar Enteritidis str SL913, a genome-scale metabolic model of Salmonella enterica subsp enterica serovar Enteritidis str SL913, version 2.01: 24 reactions and 27 genes.

reaction | equation | compartment | EC | gene rule | PMID
Amylomaltase (maltotriose) | Maltose + maltotriose → D-glucose + Maltotetraose | cytosol | 2.4.1.25 | SEEEL913_RS30170 | -
beta-glucosidase (methyl-alpha-D-glucoside) | H2O + alpha-Methyl-D-glucoside ⇌ D-glucose + methanol | cytosol | 3.2.1.21 | SEEEL913_RS25415 or WP_000871548.1 | -
beta-glucosidase | H2O + beta-Methylglucoside ⇌ D-glucose + methanol | cytosol | 3.2.1.21 | WP_000871548.1 or SEEEL913_RS25415 | -
Sucrose:sucrose 1F-beta-D-fructosyltransferase | 2 Sucrose ⇌ 1F-beta-D-Fructosylsucrose + D-glucose | cytosol | - | SEEEL913_RS44010 or WP_000191404.1 | -
Amylomaltase (maltotetraose) | Maltose + Maltotetraose → D-glucose + maltopentaose | cytosol | 2.4.1.25 | SEEEL913_RS30170 | -
Amylomaltase (maltopentaose) | Maltose + maltopentaose → D-glucose + Maltohexaose | cytosol | 2.4.1.25 | SEEEL913_RS30170 | -
Amylomaltase (maltohexaose) | Maltose + Maltohexaose → D-glucose + maltoheptaose | cytosol | 2.4.1.25 | SEEEL913_RS30170 | -
Maltodextrin phosphorylase (maltoheptaose) | maltoheptaose + phosphate ⇌ D-Glucose 1-phosphate + Maltohexaose | cytosol | 2.4.1.1 | SEEEL913_RS30165 or WP_000082262.1 | -
3 phospho D glyceroyl phosphate alpha D glucose 1 phosphate 6 phosphotransferase | 3-Phospho-D-glyceroyl phosphate + D-Glucose 1-phosphate ⇌ 3-Phospho-D-glycerate + Alpha-D-Glucose 1,6-bisphosphate | cytosol | - | SEEEL913_RS28030 | -
Glucose-1-phosphate cytidylyltransferase (EC 2.7.7.33) | CTP + D-Glucose 1-phosphate + H+ ⇌ CDPglucose + Diphosphate | cytosol | 2.7.7.33 | WP_000648783.1 or SEEEL913_RS40680 | -
Maltodextrin phosphorylase (maltopentaose) | maltopentaose + phosphate ⇌ D-Glucose 1-phosphate + Maltotetraose | cytosol | 2.4.1.1 | WP_000082262.1 or SEEEL913_RS30165 | -
Maltodextrin phosphorylase (maltohexaose) | Maltohexaose + phosphate ⇌ D-Glucose 1-phosphate + maltopentaose | cytosol | 2.4.1.1 | SEEEL913_RS30165 or WP_000082262.1 | -
1,4-beta-D-Glucan glucohydrolase | cellobiose + H2O → 2 D-glucose | cytosol | 3.2.1.21 | WP_000871548.1 or SEEEL913_RS25415 | -
beta-glucoside kinase, cellobiose kinase | ATP + cellobiose → 6-Phospho-beta-D-glucosyl-(1,4)-D-glucose + ADP + H+ | cytosol | - | WP_001257327.1 or SEEEL913_RS33175 | -
glycogen synthase (ADPGlc) | ADP alpha-D-glucoside(2-) → ADP + Glycogen + H+ | cytosol | 2.4.1.21 | SEEEL913_RS30065 | -
glycogen phosphorylase | Glycogen + phosphate → D-Glucose 1-phosphate | cytosol | - | (SEEEL913_RS30165 or WP_000082262.1) or (SEEEL913_RS30070 or WP_000993424.1) | -
Alpha-Glucosidase | H2O + Maltose → 2 D-glucose | cytosol | 3.2.1.20 | WP_001087039.1 or SEEEL913_RS27195 | -
maltose-6-phosphate hydrolase | H2O + Maltose 6-phosphate → D-Glucose 6-phosphate + D-glucose | cytosol | 3.2.1.122 | - | -
alpha,alpha-trehalose-phosphate synthase (UDP-forming) | D-Glucose 6-phosphate + UDPglucose → H+ + alpha,alpha-Trehalose 6-phosphate + UDP | cytosol | 2.4.1.15 | SEEEL913_RS44850 | -
trehalose-6-phosphate hydrolase | H2O + alpha,alpha-Trehalose 6-phosphate → D-Glucose 6-phosphate + D-glucose | cytosol | 3.2.1.93 | SEEEL913_RS36470 | -
trehalose-phosphatase | H2O + alpha,alpha-Trehalose 6-phosphate → phosphate + Trehalose | cytosol | 3.1.3.12 | SEEEL913_RS44845 | -
Alpha, Alpha-Trehalase | H2O + Trehalose → 2 D-glucose | cytosol | 3.2.1.28 | (WP_000612838.1 or WP_000934257.1 or SEEEL913_RS45600) or SEEEL913_RS29735 | -
maltose O-acetyltransferase | Acetyl-CoA + Maltose ⇌ Acetyl-maltose + CoA | cytosol | 2.3.1.79 | SEEEL913_RS27540 or WP_001278793.1 | -
UDPglucose Pyrophosphohydrolase | H2O + UDPglucose → D-Glucose 1-phosphate + 2 H+ + UMP | cytosol | 3.6.1.45, 3.6.1.8, 3.6.1.9 | SEEEL913_RS37450 | -

Genes: SEEEL913_RS30170, WP_000871548.1, SEEEL913_RS25415, WP_001257327.1, SEEEL913_RS33175, SEEEL913_RS28030, WP_000648783.1, SEEEL913_RS40680, SEEEL913_RS30165, WP_000082262.1, SEEEL913_RS30070, WP_000993424.1, SEEEL913_RS30065, WP_001087039.1, SEEEL913_RS27195, SEEEL913_RS27540, WP_001278793.1, SEEEL913_RS44010, WP_000191404.1, SEEEL913_RS36470, SEEEL913_RS44845, SEEEL913_RS44850, WP_000612838.1, WP_000934257.1, SEEEL913_RS45600, SEEEL913_RS29735, SEEEL913_RS37450

Subsystem: Starch and sucrose metabolism